# Cardiolipin Biosynthesis CL(16:0/22:5(4Z,7Z,10Z,13Z,16Z)/22:6(4Z,7Z,10Z,13Z,16Z,19Z)/22:5(7Z,10Z,13Z,16Z,19Z)) (SMP0027397, PW028274)

Organism: Homo sapiens
Category: Metabolic

## Description
Cardiolipin (CL) is an important component of the inner mitochondrial membrane where it constitutes about 20% of the total lipid composition. It is essential for the optimal function of numerous enzymes that are involved in mitochondrial energy metabolism. (Wikipedia) Cardiolipin biosynthesis occurs mainly in the mitochondria, but there also exists an alternative synthesis route for CDP-diacylglycerol that takes place in the endoplasmic reticulum. This second route may supplement this pathway. All membrane-localized enzymes are coloured dark green in the image. First, dihydroxyacetone phosphate (or glycerone phosphate) from glycolysis is used by the cytosolic enzyme glycerol-3-phosphate dehydrogenase [NAD(+)] to synthesize sn-glycerol 3-phosphate. Second, the mitochondrial outer membrane enzyme glycerol-3-phosphate acyltransferase esterifies an acyl-group to the sn-1 position of sn-glycerol 3-phosphate to form 1-acyl-sn-glycerol 3-phosphate (lysophosphatidic acid or LPA). Third, the enzyme 1-acyl-sn-glycerol-3-phosphate acyltransferase converts LPA into phosphatidic acid (PA or 1,2-diacyl-sn-glycerol 3-phosphate) by esterifying an acyl-group to the sn-2 position of the glycerol backbone. PA is then transferred to the inner mitochondrial membrane to continue cardiolipin synthesis. Fourth, magnesium-dependent phosphatidate cytidylyltransferase catalyzes the conversion of PA into CDP-diacylglycerol. Fifth, CDP-diacylglycerol--glycerol-3-phosphate 3-phosphatidyltransferase synthesizes phosphatidylglycerophosphate (PGP). Sixth, phosphatidylglycerophosphatase and protein-tyrosine phosphatase dephosphorylates PGP to form phosphatidylglycerol (PG). Last, cardiolipin synthase catalyzes the synthesis of cardiolipin by transferring a phosphatidyl group from a second CDP-diacylglycerol to PG. It requires a divalent metal cation cofactor.

## Proteins
Phosphatidate cytidylyltransferase 2 (CDS2, O95674); Cardiolipin synthase (CRLS1, Q9UJA2); CDP-diacylglycerol--glycerol-3-phosphate 3-phosphatidyltransferase, mitochondrial (PGS1, Q32NB8); Glycerol-3-phosphate acyltransferase 1, mitochondrial (GPAM, Q9HCL2); Glycerol-3-phosphate dehydrogenase [NAD(+)], cytoplasmic (GPD1, P21695); Phosphatidylglycerophosphatase and protein-tyrosine phosphatase 1 (PTPMT1, Q8WUK0); 1-acyl-sn-glycerol-3-phosphate acyltransferase epsilon (AGPAT5, Q9NUQ2)

## Metabolites
CDP-DG(16:0/22:5(4Z,7Z,10Z,13Z,16Z)); CDP-DG(22:6(4Z,7Z,10Z,13Z,16Z,19Z)/22:5(7Z,10Z,13Z,16Z,19Z)); CL(16:0/22:5(4Z,7Z,10Z,13Z,16Z)/22:6(4Z,7Z,10Z,13Z,16Z,19Z)/22:5(7Z,10Z,13Z,16Z,19Z)); Coenzyme A; Cytidine monophosphate; Cytidine triphosphate; Dihydroxyacetone phosphate; Glycerol 3-phosphate; Hydrogen Ion; LPA(16:0/0:0); NAD; NADH; Osbondoyl-CoA; PA(16:0/22:5(4Z,7Z,10Z,13Z,16Z)); PG(16:0/22:5(4Z,7Z,10Z,13Z,16Z)); PGP(16:0/22:5(4Z,7Z,10Z,13Z,16Z)); Palmityl-CoA; Phosphate; Pyrophosphate; Water

## Steps
1. NADH + Dihydroxyacetone phosphate + Hydrogen Ion => NAD + Glycerol 3-phosphate; enzyme: Glycerol-3-phosphate dehydrogenase [NAD(+)], cytoplasmic (GPD1)
2. Palmityl-CoA + Glycerol 3-phosphate => Coenzyme A + LPA(16:0/0:0); enzyme: Glycerol-3-phosphate acyltransferase 1, mitochondrial (GPAM)
3. Osbondoyl-CoA + LPA(16:0/0:0) => Coenzyme A + PA(16:0/22:5(4Z,7Z,10Z,13Z,16Z)); enzyme: 1-acyl-sn-glycerol-3-phosphate acyltransferase epsilon (AGPAT5)
4. PA(16:0/22:5(4Z,7Z,10Z,13Z,16Z)) + Cytidine triphosphate => CDP-DG(16:0/22:5(4Z,7Z,10Z,13Z,16Z)) + Pyrophosphate; enzyme: Phosphatidate cytidylyltransferase 2 (CDS2); EC 2.7.7.41
5. CDP-DG(16:0/22:5(4Z,7Z,10Z,13Z,16Z)) + Glycerol 3-phosphate => Cytidine monophosphate + PGP(16:0/22:5(4Z,7Z,10Z,13Z,16Z)); enzyme: CDP-diacylglycerol--glycerol-3-phosphate 3-phosphatidyltransferase, mitochondrial (PGS1); EC 2.7.8.5
6. Water + PGP(16:0/22:5(4Z,7Z,10Z,13Z,16Z)) => PG(16:0/22:5(4Z,7Z,10Z,13Z,16Z)) + Phosphate; enzyme: Phosphatidylglycerophosphatase and protein-tyrosine phosphatase 1 (PTPMT1)
7. PG(16:0/22:5(4Z,7Z,10Z,13Z,16Z)) + CDP-DG(22:6(4Z,7Z,10Z,13Z,16Z,19Z)/22:5(7Z,10Z,13Z,16Z,19Z)) => Cytidine monophosphate + CL(16:0/22:5(4Z,7Z,10Z,13Z,16Z)/22:6(4Z,7Z,10Z,13Z,16Z,19Z)/22:5(7Z,10Z,13Z,16Z,19Z)); enzyme: Cardiolipin synthase (CRLS1)

## Linked pathways
Glycolysis via Dihydroxyacetone phosphate

## References
PMID 16678169, PMID 21173190, PMID 22409430, PMID 18238778, PMID 16460752, PMID 24549054, PMID 7772607, PMID 14702039, PMID 17974005